Lactobacillus rhamnosus strain 944_LRHA (Tjmoutinho/Lactobacillus): Retinol metabolism
Organism: Lacticaseibacillus rhamnosus
4 reactions and 3 genes.
The model file names no subsystems; reactions are grouped by the subsystem or pathway that their identifiers have in BiGG, VMH, KEGG or MetaCyc, so a group may be only a fragment of its pathway.

- Palmitoyl-CoA + Retinol <-> CoA + Retinol palmitate in the cytosol. Palmitoyl-CoA:retinol O-acyltransferase (EC 2.3.1.76), encoded by 47715__SBML_DOTuSBML_DOT__peg_._566.
- Retinol + Acyl-CoA <-> CoA + H+ + Retinyl ester in the cytosol. Acyl-CoA:retinol O-acyltransferase (EC 2.3.1.76), encoded by 47715__SBML_DOTuSBML_DOT__peg_._566.
- NAD + Retinol <-> NADH + H+ + Retinal in the cytosol. Retinol:NAD+ oxidoreductase (EC 1.1.1.1, 1.1.1.105), encoded by 47715__SBML_DOTuSBML_DOT__peg_._786 or 47715__SBML_DOTuSBML_DOT__peg_._961.
- Palmitoyl-CoA + 11-cis-Retinol <-> CoA + 11-cis-Retinyl palmitate in the cytosol. Palmitoyl-CoA:retinol O-acyltransferase (EC 2.3.1.76), encoded by 47715__SBML_DOTuSBML_DOT__peg_._566.